Lysine degradation in an organism or community that the file does not name
Subsystem of SRR9220057.asm1 (Gibbons-Lab/2021_microbiome_course_data), a genome-scale metabolic model of an organism or community that the file does not name. It holds 3 reactions and 4 genes.
The model file names no subsystems; reactions are grouped by the subsystem or pathway that their identifiers have in BiGG, VMH, KEGG or MetaCyc, so a group may be only a fragment of its pathway.

reaction | equation | compartment | EC | gene rule | PMID
BUTCT2 | Acetoacetate + Butanoyl-CoA → Acetoacetyl-CoA + Butyrate (n-C4:0) | cytosol | - | k141_1155_31 and k141_1155_32 | -
GCDH | Glutaryl-CoA mitochondria ⇌ Crotonoyl-CoA + CO2 + H+ | cytosol | - | k141_2667_80 | -
OGDE1 | 2 Oxoadipate + Lipoamide + H+ → S-Glutaryldihydrolipoamide + CO2 | cytosol | - | k141_2522_162 | -